One subsystem of AGORA2 Pseudomonas stutzeri DSM 4166, a genome-scale metabolic model of Pseudomonas stutzeri DSM 4166, version 2.01: 176 reactions and 110 genes.
Reactions are grouped by the subsystem they have in other AGORA2 strains.

reaction | equation | compartment | EC | gene rule | PMID
Demand for ATP, Cytosolic | ATP + H2O -> ADP + H+ + phosphate | cytoplasm | - | - | -
DNA replication | -> DNA replication | cytoplasm | - | g.3863.peg.1878 and g.3863.peg.3847 and g.3863.peg.3057 and g.3863.peg.3489 and unknown genes and g.3863.peg.3011 and g.3863.peg.85 and g.3863.peg.2708 and g.3863.peg.4310 and g.3863.peg.293 and (g.3863.peg.2717 or g.3863.peg.1411) and (g.3863.peg.3262 or g.3863.peg.766) and g.3863.peg.1425 and g.3863.peg.952 and g.3863.peg.1048 and g.3863.peg.1868 and g.3863.peg.4071 and g.3863.peg.3048 and unknown gene and (g.3863.peg.1054 or g.3863.peg.874) and g.3863.peg.1097 and unknown gene | -
Protein biosynthesis | -> Protein biosynthesis | cytoplasm | - | g.3863.peg.4371 and g.3863.peg.4017 and g.3863.peg.4094 and g.3863.peg.4063 and g.3863.peg.4128 and g.3863.peg.447 and g.3863.peg.2372 and g.3863.peg.429 and g.3863.peg.449 and g.3863.peg.388 and unknown gene and g.3863.peg.1317 and g.3863.peg.3018 and g.3863.peg.1943 and g.3863.peg.859 and g.3863.peg.3764 and g.3863.peg.4268 and g.3863.peg.4218 and g.3863.peg.4303 and g.3863.peg.2915 and g.3863.peg.4124 and g.3863.peg.2461 and g.3863.peg.4044 and (g.3863.peg.3883 or g.3863.peg.1139) and g.3863.peg.3637 and g.3863.peg.4370 and g.3863.peg.4254 and g.3863.peg.3273 and g.3863.peg.4221 and g.3863.peg.4226 and g.3863.peg.4279 and g.3863.peg.1534 and g.3863.peg.1761 and g.3863.peg.4311 and g.3863.peg.4341 and g.3863.peg.4160 and g.3863.peg.4146 and g.3863.peg.2855 and g.3863.peg.4284 and g.3863.peg.565 and g.3863.peg.4194 and g.3863.peg.836 and g.3863.peg.4070 and g.3863.peg.4005 and g.3863.peg.445 and g.3863.peg.1412 and g.3863.peg.4119 and g.3863.peg.1271 and g.3863.peg.3374 and g.3863.peg.4098 and g.3863.peg.4204 and g.3863.peg.4175 and g.3863.peg.4054 and g.3863.peg.4359 and g.3863.peg.4285 and g.3863.peg.1220 and g.3863.peg.4241 and g.3863.peg.4024 and g.3863.peg.2536 and g.3863.peg.1295 and g.3863.peg.277 and g.3863.peg.4353 and g.3863.peg.172 and g.3863.peg.4006 and g.3863.peg.2852 and (g.3863.peg.3377 or g.3863.peg.793) and g.3863.peg.3501 and g.3863.peg.4287 and g.3863.peg.4073 and g.3863.peg.4033 and g.3863.peg.1016 and unknown gene and g.3863.peg.452 and g.3863.peg.4111 and g.3863.peg.4366 and g.3863.peg.4243 and g.3863.peg.4327 | -
RNA transcription | -> RNA transcription | cytoplasm | - | unknown gene and g.3863.peg.4169 and g.3863.peg.4068 and g.3863.peg.3364 and g.3863.peg.4102 and g.3863.peg.3761 and unknown gene and g.3863.peg.2919 and g.3863.peg.4347 and g.3863.peg.160 and g.3863.peg.4165 and g.3863.peg.1245 and g.3863.peg.10 | -
Boundary reactions, cytoplasm, leaves the system: 4-Hydroxy-benzyl alcohol; 5-deoxyribose; 5-Methylthio-D-ribose; S-Adenosyl-4-methylthio-2-oxobutanoate; Sodium; Biotin; 5-Deoxyadenosine; L-homocysteine; KDO(2)-lipid IV(A) with laurate; [ThiS protein].
Boundary reactions, cytoplasm, both ways: 4,5-dihydroxy-2,3-pentanedione; Produced biomass; Sulfur; Thiocarboxy-[ThiS protein].
Boundary reactions, extracellular, both ways: meso-2,6-Diaminoheptanedioate; 2-Demethylmenaquinone 8; 2-Hydroxyphenylacetate; L-dopa; 3-methyl-2-oxopentanoate; 4-Aminobenzoate; 5-Fluorouracil; 5-hydroxy-L-tryptophan; Citrate-Mg; Malonate; L-cysteate(1-); Acetate; Acetoacetate; Acetaldehyde; N-acetyl-D-glucosamine; Adenine; Adenosylcobalamin; 2-Oxoglutarate; L-alanine; L-alanyl-L-aspartate; L-alanyl-L-glutamine; L-alanyl-L-glutamate; L-alanylglycine; L-alanyl-L-histidine; L-alanyl-L-leucine; L-alanyl-L-threonine; Arbutin; L-arginine; L-aspartate; (R)-3-hydroxybutyrate; Biotin; Butyrate; butanesulfonate; benzoate; Benzamide; calcium(2+); Cob(I)alamin; Cob(II)alamin; Cadmium; L-cysteinylglycine; Choline; Citrate; Chloride; Carbon dioxide; Co2+; cytosine; Cu2+; 1,4-Dihydroxy-2-naphthoyl-CoA; Dopamine; 2-deoxy-D-ribose; Ethanolamine; ethanesulfonate; Ethanol; 5-Fluorocytosine; Fe3+; D-Fructose; Fumarate; galactitol; D-Glucosamine; D-glucose; L-glutamate; Glycyl-L-asparagine; Glycyl-L-aspartate; Glycerol; Gly-Cys; Glycyl-L-glutamine; Glycyl-L-glutamate; Glycylleucine; Glycyl-L-methionine; Glycylphenylalanine; Glycylproline; Glycyl-L-tyrosine; proton; Water; Hexadecanoate (n-C16:0); hexanesulfonate; Hg2+; L-histidine; Hypoxanthine; L-isoleucine; Isethionic acid; potassium; D-lactate; L-lactate; L-leucine; L-lysine; L-malate; Maltose; Maltohexaose; maltotriose; D-Mannose; methanol; D-Methionine; L-methionine; L-methionyl-L-alanine; L-Methionine Sulfoxide; magnesium; Mn2+; D-Mannitol; 3-(n-Morpholino)Propanesulfonic Acid; Menaquinone 7; Menaquinone 8; methanesulfonate; Nitrogen; Nitrous oxide; Sodium; Nicotinate; Nicotinamide; Ammonium; NMN; Nitric oxide; Nitrite; Nitrate; O2; octadecanoate (n-C18:0); Ornithine; oxalate(2-); Lead; L-phenylalanine; Protoheme; hydrogenphosphate; Pimelate; (R)-Pantothenate; Propionate; Diphosphate; L-proline; Putrescine; Pyridoxamine; Pyridoxal; Pyridoxine; Pyruvate; Ubiquinone-8; D-ribose; Riboflavin; Salicin; D-glucitol; Siroheme; sulfate; Spermidine; Serotonin; starch, structure 1 (1,6-{7[1,4-Glc], 4[1,4-Glc]}); starch, structure 2 (1,6-{2[1,4-Glc], [1,4-Glc]}); Succinate; Sucrose; sulfoacetate; Taurine; Thiamin; Trehalose; L-tryptophan; Tryptamine.
Boundary reactions, extracellular, both ways: thiosulfate(2-); tetradecanoate (n-C14:0); L-tyrosine; uracil; Urea; L-valine; Xanthine; Zinc.

Subsystem: Exchange/demand reaction